Thiamine metabolism - Brachyspira hyodysenteriae B204
KEGG pathway bhyb00730
Organism: Brachyspira hyodysenteriae B204 (Prokaryotes > Bacteria > Spirochaetota > Brachyspira)
Genes are placed on KEGG's reference pathway by orthology. The organism may not use every step.
Only part of this genome's gene assignments is listed here.
Class: Metabolism > Metabolism of cofactors and vitamins

[Thiamine salvage pathway, HMP/HET => TMP (module M00899, complete in this genome)]
1) 5-(2-Hydroxyethyl)-4-methylthiazole => 4-Methyl-5-(2-phosphooxyethyl)thiazole. ATP + 5-(2-Hydroxyethyl)-4-methylthiazole <=> ADP + 4-Methyl-5-(2-phosphooxyethyl)thiazole (R04448, EC 2.7.1.50). Catalysed by hydroxyethylthiazole kinase: thiM (B204_002542).
2) New starting compound: 4-Amino-5-hydroxymethyl-2-methylpyrimidine => 4-Amino-2-methyl-5-(phosphooxymethyl)pyrimidine. Reaction R03471.
3) 4-Amino-2-methyl-5-(phosphooxymethyl)pyrimidine => 4-Amino-5-hydroxymethyl-2-methylpyrimidine diphosphate. Reaction R04509.
4) 4-Amino-5-hydroxymethyl-2-methylpyrimidine diphosphate + 4-Methyl-5-(2-phosphooxyethyl)thiazole => Thiamin monophosphate. 4-Amino-5-hydroxymethyl-2-methylpyrimidine diphosphate + 4-Methyl-5-(2-phosphooxyethyl)thiazole <=> Diphosphate + Thiamin monophosphate (R03223, EC 2.5.1.3). Catalysed by thiamine-phosphate pyrophosphorylase: thiE (B204_001314).

[Further reactions]
- L-Tyrosine => Iminoglycine. L-Tyrosine + S-Adenosyl-L-methionine + Reduced acceptor <=> Iminoglycine + 4-Cresol + 5'-Deoxyadenosine + L-Methionine + Acceptor (R10246, EC 4.1.99.19). Catalysed by 2-iminoacetate synthase: hydG (B204_002467).
- 4-Amino-5-hydroxymethyl-2-methylpyrimidine diphosphate + 2-(2-Carboxy-4-methylthiazol-5-yl)ethyl phosphate => Thiamin monophosphate. 4-Amino-5-hydroxymethyl-2-methylpyrimidine diphosphate + 2-(2-Carboxy-4-methylthiazol-5-yl)ethyl phosphate <=> Thiamin monophosphate + Diphosphate + CO2 (R10712, EC 2.5.1.3). Catalysed by thiamine-phosphate pyrophosphorylase: thiE.
- Thiamin monophosphate => Thiamin diphosphate. ATP + Thiamin monophosphate <=> ADP + Thiamin diphosphate (R00617, EC 2.7.4.16). Catalysed by thiamine-monophosphate kinase: thiL (B204_001459).
- Thiamin monophosphate => Thiamine. Thiamin monophosphate + H2O <=> Thiamine + Orthophosphate (R02135, EC 3.1.3.100). Catalysed by ribosome biogenesis GTPase / thiamine phosphate phosphatase: rsgA (B204_000879).
- Thiamin diphosphate => Thiamin monophosphate. Thiamin diphosphate + H2O <=> Thiamin monophosphate + Orthophosphate (R00615, EC 3.6.1.-). Catalysed by ribosome biogenesis GTPase / thiamine phosphate phosphatase: rsgA.
- [Enzyme]-cysteine + L-Cysteine => [Enzyme]-S-sulfanylcysteine. [Enzyme]-cysteine + L-Cysteine <=> [Enzyme]-S-sulfanylcysteine + L-Alanine (R07460, EC 2.8.1.7). Catalysed by cysteine desulfurase: nifS (B204_000634).

[Modules complete in this genome]
- Thiamine salvage pathway, HMP/HET => TMP (M00899)
